reduced_model_CF_ZeLa_P6_Bio144 (LewisLabUCSD/iCHO3K): PROTEIN MODIFICATION
Organism: an organism or community that the file does not name
3 reactions and 199 genes.

reaction | equation | compartment | EC | gene rule | PMID
HMR_7624: [Protein ADP-Ribosylarginine] Hydrolase | h2o + protein-omega-n-(adenosine-5'-diphosphate-d-ribosyl)-l-arginine → protein-l-arginine + adpribose c15h21n5o14p2 | cytosol | - | Adprh | -
HMR_7617: Receptor Protein-Tyrosine Kinase | atp c10h12n5o13p3 + protein-tyrosine → adp c10h12n5o10p2 + protein tyrosine phosphate | cytosol | - | Fgr or Matk or Dyrk4 or Btk or Fyn or Clk1 or Insrr or Musk or Map2k3 or Flt4 or Epha3 or Ros1 or Styk1 or Tnk2 or Ltk or Erbb3 or Map2k4 or Tie1 or Fgfr2 or Fgfr3 or Tesk2 or Epha8 or LOC100774072 or Map2k7 or Fgfr1 or Tyro3 or Jak2 or Abl1 or Ptk6 or Hck or Bmx or Flt1 or Csk or Dyrk1b or Tyk2 or Jak3 or Met or Ephb6 or Tesk1 or LOC100771767 or Frk or LOC100774485 or Ttk or Clk4 or Itk or Pdgfrb or LOC100767740 or Epha4 or Tek or Ptk2b or Flt3 or Map2k2 or Dyrk2 or Kdr or Ephb2 or Pdgfra or Epha7 or Tec or Blk or Map2k5 or Igf1r or Ntrk3 or Erbb2 or Lmtk3 or Epha2 or Abl2 or Dyrk3 or Epha5 or Egfr or Epha1 or Fer or Mertk or Ephb1 or Kit or Dyrk1a or Fgfr4 or Jak1 or Ddr2 or Mst1r or Lmtk2 or Syk or Ret or Axl or Spryd3 or Pbk or Ror2 or Ptk2 or Alk or Insr or Peak1 or Tnk1 or Clk2 or Erbb4 or Clk3 or Prag1 or Fes or Csf1r or Ephb3 or Lck or Epha10 or Ror1 or Ephb4 or Src or Ntrk1 or Ddr1 or Lyn | -
HMR_7618: Protein-Tyrosine-Phosphate Phosphohydrolase | h2o + protein tyrosine phosphate → phosphate + protein-tyrosine | cytosol | - | Mtmr3 or Ptprz1 or Ptpro or Cdkn3 or Ptprn2 or Dusp9 or Mtmr4 or Ptpn5 or Eya4 or Ptp4a2 or LOC100755361 or Dusp15 or Ssh2 or Dusp4 or Ptpre or Ptpn4 or LOC100757114 or Dusp18 or Dusp19 or Dusp2 or LOC100758361 or Ptpn20 or Dusp5 or Ptpn12 or Ptpn6 or Dusp22 or Cdc14b or Ubash3a or Ptprd or LOC100760949 or Ptpn1 or Dusp3 or Ptprg or Ptpn14 or Dusp26 or Ptprm or Ptprc or Ssh3 or LOC100762307 or Ptpn7 or Ptpn22 or Ptp4a1 or LOC100763249 or Dusp29 or Ptpmt1 or Pten or LOC100764354 or Dusp6 or Ptpn23 or Ptprr or Ptprh or Ptprb or Ptpn3 or Ptprj or Dusp7 or Cdc25b or Ptpn9 or LOC100766206 or Ptprf or Epm2a or Ptpru or Cdc25a or Dusp14 or Styxl2 or Dusp8 or LOC100768982 or Eya2 or Dusp1 or Ptpra or Pgp or Ptprs or Dusp11 or Ptpn11 or Dusp23 or Eya3 or Ptprt or Cdc14a or Eya1 or Ptp4a3 or Ssh1 or Ptpn18 or Cdc25c or Acp1 or Dusp10 or Ptprq or Dusp16 or Dusp12 or LOC103158664 or Ptpn2 or Ptpn21 or LOC113830718 or Dusp28 | -

Genes: Fgr, Matk, Dyrk4, Btk, Fyn, Clk1, Insrr, Musk, Map2k3, Flt4, Epha3, Ros1, Styk1, Tnk2, Ltk, Erbb3, Map2k4, Tie1, Fgfr2, Fgfr3, Tesk2, Epha8, LOC100774072, Map2k7, Fgfr1, Tyro3, Jak2, Abl1, Ptk6, Hck, Bmx, Flt1, Csk, Dyrk1b, Tyk2, Jak3, Met, Ephb6, Tesk1, LOC100771767, Frk, LOC100774485, Ttk, Clk4, Itk, Pdgfrb, LOC100767740, Epha4, Tek, Ptk2b, Flt3, Map2k2, Dyrk2, Kdr, Ephb2, Pdgfra, Epha7, Tec, Blk, Map2k5, Igf1r, Ntrk3, Erbb2, Lmtk3, Epha2, Abl2, Dyrk3, Epha5, Egfr, Epha1, Fer, Mertk, Ephb1, Kit, Dyrk1a, Fgfr4, Jak1, Ddr2, Mst1r, Lmtk2, Syk, Ret, Axl, Spryd3, Pbk, Ror2, Ptk2, Alk, Insr, Peak1, Tnk1, Clk2, Erbb4, Clk3, Prag1, Fes, Csf1r, Ephb3, Lck, Epha10, Ror1, Ephb4, Src, Ntrk1, Ddr1, Lyn, Mtmr3, Ptprz1, Ptpro, Cdkn3, Ptprn2, Dusp9, Mtmr4, Ptpn5, Eya4, Ptp4a2, LOC100755361, Dusp15, Ssh2, Dusp4, Ptpre, Ptpn4, LOC100757114, Dusp18, Dusp19, Dusp2, LOC100758361, Ptpn20, Dusp5, Ptpn12, Ptpn6, Dusp22, Cdc14b, Ubash3a, Ptprd, LOC100760949, Ptpn1, Dusp3, Ptprg, Ptpn14, Dusp26, Ptprm, Ptprc, Ssh3, LOC100762307, Ptpn7, Ptpn22, Ptp4a1, LOC100763249, Dusp29, Ptpmt1, Pten, LOC100764354, Dusp6, Ptpn23, Ptprr, Ptprh, Ptprb, Ptpn3, Ptprj, Dusp7, Cdc25b, Ptpn9, LOC100766206, Ptprf, Epm2a, Ptpru, Cdc25a, Dusp14, Styxl2, Dusp8, LOC100768982, Eya2, Dusp1, Ptpra, Pgp, Ptprs, Dusp11, Ptpn11, Dusp23, Eya3, Ptprt, Cdc14a, Eya1, Ptp4a3, Ssh1, Ptpn18, Cdc25c, Acp1, Dusp10, Ptprq, Dusp16, Dusp12, LOC103158664, Ptpn2, Ptpn21, LOC113830718, Dusp28, Adprh